Phenylalanine, tyrosine and tryptophan biosynthesis - Stenotrophomonas sp. LM091
KEGG pathway slm00400
Organism: Stenotrophomonas sp. LM091 (Prokaryotes > Bacteria > other Gammaproteobacteria > Stenotrophomonas)
Projected from a reference pathway through KEGG orthologs, so not all of it need apply to this organism.
Class: Metabolism > Amino acid metabolism

[Shikimate pathway, phosphoenolpyruvate + erythrose-4P => chorismate (module M00022, complete in this genome)]
Step 1: Phosphoenolpyruvate + D-Erythrose 4-phosphate => 2-Dehydro-3-deoxy-D-arabino-heptonate 7-phosphate. Phosphoenolpyruvate + D-Erythrose 4-phosphate + H2O <=> 2-Dehydro-3-deoxy-D-arabino-heptonate 7-phosphate + Orthophosphate (R01826, EC 2.5.1.54). Catalysed by 3-deoxy-7-phosphoheptulonate synthase: BIZ42_07605.
Step 2: 2-Dehydro-3-deoxy-D-arabino-heptonate 7-phosphate => 3-Dehydroquinate. 2-Dehydro-3-deoxy-D-arabino-heptonate 7-phosphate <=> 3-Dehydroquinate + Orthophosphate (R03083, EC 4.2.3.4). Catalysed by 3-dehydroquinate synthase: BIZ42_04795.
Step 3: 3-Dehydroquinate <=> 3-Dehydroshikimate. 3-Dehydroquinate <=> 3-Dehydroshikimate + H2O (R03084, EC 4.2.1.10). Catalysed by 3-dehydroquinate dehydratase I: BIZ42_10355, BIZ42_17445; 3-dehydroquinate dehydratase II: BIZ42_07740.
Step 4: 3-Dehydroshikimate <=> Shikimate. Shikimate + NADP+ <=> 3-Dehydroshikimate + NADPH + H+ (R02413, EC 1.1.1.25). Catalysed by shikimate dehydrogenase: BIZ42_08570.
Step 5: Shikimate => Shikimate 3-phosphate. ATP + Shikimate <=> ADP + Shikimate 3-phosphate (R02412, EC 2.7.1.71). Catalysed by shikimate kinase: aroK (BIZ42_04790).
Step 6: Shikimate 3-phosphate <=> 5-O-(1-Carboxyvinyl)-3-phosphoshikimate. Phosphoenolpyruvate + Shikimate 3-phosphate <=> Orthophosphate + 5-O-(1-Carboxyvinyl)-3-phosphoshikimate (R03460, EC 2.5.1.19). Catalysed by 3-phosphoshikimate 1-carboxyvinyltransferase: BIZ42_02370.
Step 7: 5-O-(1-Carboxyvinyl)-3-phosphoshikimate => Chorismate. 5-O-(1-Carboxyvinyl)-3-phosphoshikimate <=> Chorismate + Orthophosphate (R01714, EC 4.2.3.5). Catalysed by chorismate synthase: BIZ42_03895.

[Tryptophan biosynthesis, chorismate => tryptophan (module M00023, complete in this genome)]
Step 1: Chorismate => Anthranilate. Chorismate + Ammonia <=> Anthranilate + Pyruvate + H2O (R00985, EC 4.1.3.27). Catalysed by anthranilate synthase component I: BIZ42_08095; anthranilate synthase component II: BIZ42_08090. Alternatively: Chorismate + L-Glutamine <=> Anthranilate + Pyruvate + L-Glutamate (R00986, EC 4.1.3.27). Catalysed by anthranilate synthase component I: BIZ42_08095; anthranilate synthase component II: BIZ42_08090.
Step 2: Anthranilate <=> N-(5-Phospho-D-ribosyl)anthranilate. N-(5-Phospho-D-ribosyl)anthranilate + Diphosphate <=> Anthranilate + 5-Phospho-alpha-D-ribose 1-diphosphate (R01073, EC 2.4.2.18). Catalysed by anthranilate phosphoribosyltransferase: BIZ42_08085.
Step 3: N-(5-Phospho-D-ribosyl)anthranilate <=> 1-(2-Carboxyphenylamino)-1-deoxy-D-ribulose 5-phosphate (R03509, EC 5.3.1.24). Catalysed by phosphoribosylanthranilate isomerase: BIZ42_03870.
Step 4: 1-(2-Carboxyphenylamino)-1-deoxy-D-ribulose 5-phosphate <=> Indoleglycerol phosphate. 1-(2-Carboxyphenylamino)-1-deoxy-D-ribulose 5-phosphate <=> Indoleglycerol phosphate + CO2 + H2O (R03508, EC 4.1.1.48). Catalysed by indole-3-glycerol phosphate synthase: trpC (BIZ42_08080).
Step 5: Indoleglycerol phosphate <=> L-Tryptophan. L-Serine + Indoleglycerol phosphate <=> L-Tryptophan + D-Glyceraldehyde 3-phosphate + H2O (R02722, EC 4.2.1.20). Catalysed by tryptophan synthase alpha chain: BIZ42_03850; tryptophan synthase beta chain: BIZ42_03860.

[Phenylalanine biosynthesis, chorismate => phenylpyruvate => phenylalanine (module M00024, complete in this genome)]
Step 1: Chorismate <=> Prephenate (R01715, EC 5.4.99.5). Catalysed by chorismate mutase / prephenate dehydratase: BIZ42_02375.
Step 2: Prephenate => Phenylpyruvate. Prephenate <=> Phenylpyruvate + H2O + CO2 (R01373, EC 4.2.1.51). Catalysed by chorismate mutase / prephenate dehydratase: BIZ42_02375.
Step 3: Phenylpyruvate <=> L-Phenylalanine. L-Phenylalanine + 2-Oxoglutarate <=> Phenylpyruvate + L-Glutamate (R00694, EC 2.6.1.57, 2.6.1.9). Catalysed by histidinol-phosphate aminotransferase: BIZ42_00940, BIZ42_02530, BIZ42_18075; aromatic-amino-acid transaminase: BIZ42_09630.

[Tyrosine biosynthesis, chorismate => HPP => tyrosine (module M00025, complete in this genome)]
Step 1: Chorismate <=> Prephenate. Reaction R01715 (BIZ42_02375), as in step 1 of module M00024.
Step 2: Prephenate <=> 3-(4-Hydroxyphenyl)pyruvate. Prephenate + NAD+ <=> 3-(4-Hydroxyphenyl)pyruvate + CO2 + NADH + H+ (R01728, EC 1.3.1.12). Catalysed by prephenate dehydrogenase: BIZ42_17320.
Step 3: 3-(4-Hydroxyphenyl)pyruvate <=> L-Tyrosine. L-Tyrosine + 2-Oxoglutarate <=> 3-(4-Hydroxyphenyl)pyruvate + L-Glutamate (R00734, EC 2.6.1.57, 2.6.1.9). Catalysed by histidinol-phosphate aminotransferase: BIZ42_00940, BIZ42_02530, BIZ42_18075; aromatic-amino-acid transaminase: BIZ42_09630.

[Further reactions]
* Prephenate => L-Arogenate. Oxaloacetate + L-Arogenate <=> L-Aspartate + Prephenate (R01731, EC 2.6.1.57). Catalysed by aromatic-amino-acid transaminase: BIZ42_09630.
* L-Arogenate => L-Phenylalanine. L-Arogenate <=> L-Phenylalanine + H2O + CO2 (R00691, EC 4.2.1.51). Catalysed by chorismate mutase / prephenate dehydratase: BIZ42_02375.
* 3-Dehydroshikimate => 3,4-Dihydroxybenzoate. 3-Dehydroshikimate <=> 3,4-Dihydroxybenzoate + H2O (R01627, EC 4.2.1.118). Catalysed by 3-dehydroshikimate dehydratase: BIZ42_17435.
* Shikimate <=> 3-Dehydroshikimate. Shikimate + PQQ <=> 3-Dehydroshikimate + PQQH2 (R02415, EC 1.1.5.8). Catalysed by quinate dehydrogenase (quinone): BIZ42_17500.
* Chorismate => 3-Hydroxybenzoate. Chorismate <=> 3-Hydroxybenzoate + Pyruvate (R10597, EC 4.1.3.45). Catalysed by chorismate lyase / 3-hydroxybenzoate synthase: BIZ42_08875.
* Indoleglycerol phosphate <=> Indole. Indoleglycerol phosphate <=> Indole + D-Glyceraldehyde 3-phosphate (R02340, EC 4.2.1.20). Catalysed by tryptophan synthase alpha chain: BIZ42_03850; tryptophan synthase beta chain: BIZ42_03860.
* Indole => L-Tryptophan. L-Serine + Indole <=> L-Tryptophan + H2O (R00674, EC 4.2.1.20). Catalysed by tryptophan synthase alpha chain: BIZ42_03850; tryptophan synthase beta chain: BIZ42_03860.
* L-Phenylalanine => L-Tyrosine. Tetrahydrobiopterin + L-Phenylalanine + Oxygen <=> Dihydrobiopterin + L-Tyrosine + H2O (R01795, EC 1.14.16.1). Catalysed by phenylalanine-4-hydroxylase: BIZ42_09790.
* Quinate <=> 3-Dehydroquinate. Quinate + PQQ <=> PQQH2 + 3-Dehydroquinate (R01873, EC 1.1.5.8). Catalysed by quinate dehydrogenase (quinone): BIZ42_17500.

[Compounds on the reference map, across all species]
Phosphoenolpyruvate; L-Tryptophan; L-Phenylalanine; L-Tyrosine; Anthranilate; 5-Phospho-alpha-D-ribose 1-diphosphate; Phenylpyruvate; 3,4-Dihydroxybenzoate; Chorismate; Prephenate; D-Erythrose 4-phosphate; Quinate; D-Fructose 1,6-bisphosphate; L-Aspartate 4-semialdehyde; Indole; Shikimate; 3-Hydroxybenzoate; L-Arogenate; 3-Dehydroquinate; D-Fructose 1-phosphate; 3-(4-Hydroxyphenyl)pyruvate; 5-O-(1-Carboxyvinyl)-3-phosphoshikimate; 1-(2-Carboxyphenylamino)-1-deoxy-D-ribulose 5-phosphate; 3-Dehydroshikimate; Shikimate 3-phosphate; Indoleglycerol phosphate; N-(5-Phospho-D-ribosyl)anthranilate; 2-Dehydro-3-deoxy-D-arabino-heptonate 7-phosphate; 6-Deoxy-5-ketofructose 1-phosphate; 2-Amino-3,7-dideoxy-D-threo-hept-6-ulosonic acid; L-Homophenylalanine; 2-Oxo-4-phenylbutyric acid; 2-Benzylmalic acid; 3-Benzylmalic acid; (4R,5R)-4,5-Dihydroxycyclohexa-1(6),2-diene-1-carboxylate

[Modules complete in this genome]
* Shikimate pathway, phosphoenolpyruvate + erythrose-4P => chorismate (M00022)
* Tryptophan biosynthesis, chorismate => tryptophan (M00023)
* Phenylalanine biosynthesis, chorismate => phenylpyruvate => phenylalanine (M00024)
* Tyrosine biosynthesis, chorismate => HPP => tyrosine (M00025)

[Related pathways]
* Glycolysis / Gluconeogenesis; Pentose phosphate pathway; Ubiquinone and other terpenoid-quinone biosynthesis; Tyrosine metabolism; Phenylalanine metabolism; Benzoate degradation; Tryptophan metabolism; Carbon fixation by Calvin cycle; Folate biosynthesis; Biosynthesis of siderophore group nonribosomal peptides
